# Cardiolipin Biosynthesis CL(16:1(9Z)/20:2(11Z,14Z)/20:4(5Z,8Z,11Z,14Z)/18:4(6Z,9Z,12Z,15Z)) (SMP0210712)

Organism: Homo sapiens
Category: Metabolite Pathway / Metabolic

## Reactions among these elements
1. Dihydroxyacetone phosphate + NADH => Glycerol 3-phosphate + NAD; catalysed by Glycerol-3-phosphate dehydrogenase [NAD(+)], cytoplasmic (GPD1)
2. LysoPA(16:1(9Z)/0:0) + Eicosadienoyl-CoA => Coenzyme A + PA(16:1(9Z)/20:2(11Z,14Z)); catalysed by 1-Acyl-sn-glycerol-3-phosphate acyltransferase epsilon

## Proteins
Glycerol-3-phosphate dehydrogenase [NAD(+)], cytoplasmic (GPD1, P21695); 1-Acyl-sn-glycerol-3-phosphate acyltransferase epsilon (AGPAT5, Q9NUQ2); Phosphatidate cytidylyltransferase 2 (CDS2, O95674); CDP-diacylglycerol--glycerol-3-phosphate 3-phosphatidyltransferase, mitochondrial (PGS1, Q32NB8); Phosphatidylglycerophosphatase and protein-tyrosine phosphatase 1 (PTPMT1, Q8WUK0); Cardiolipin synthase (CRLS1, Q9UJA2); Glycerol-3-phosphate acyltransferase

## Genes in the diagram
GPAM

## Metabolites
Coenzyme A; Cytidine monophosphate; Cytidine triphosphate; Dihydroxyacetone phosphate; Eicosadienoyl-CoA; Glycerol 3-phosphate; Hydrogen Ion; LysoPA(16:1(9Z)/0:0); NAD; NADH; PA(16:1(9Z)/20:2(11Z,14Z)); PG(16:0/16:0); Phosphate; Pyrophosphate; Water

## Description
Cardiolipin (CL) is an important component of the inner mitochondrial membrane where it constitutes about 20% of the total lipid composition. It is essential for the optimal function of numerous enzymes that are involved in mitochondrial energy metabolism (Wikipedia). Cardiolipin biosynthesis occurs mainly in the mitochondria, but there also exists an alternative synthesis route for CDP-diacylglycerol that takes place in the endoplasmic reticulum. This second route may supplement this pathway. All membrane-localized enzymes are coloured dark green in the image. First, dihydroxyacetone phosphate (or glycerone phosphate) from glycolysis is used by the cytosolic enzyme glycerol-3-phosphate dehydrogenase [NAD(+)] to synthesize sn-glycerol 3-phosphate. Second, the mitochondrial outer membrane enzyme glycerol-3-phosphate acyltransferase esterifies an acyl-group to the sn-1 position of sn-glycerol 3-phosphate to form 1-acyl-sn-glycerol 3-phosphate (lysophosphatidic acid or LPA). Third, the enzyme 1-acyl-sn-glycerol-3-phosphate acyltransferase converts LPA into phosphatidic acid (PA or 1,2-diacyl-sn-glycerol 3-phosphate) by esterifying an acyl-group to the sn-2 position of the glycerol backbone. PA is then transferred to the inner mitochondrial membrane to continue cardiolipin synthesis. Fourth, magnesium-dependent phosphatidate cytidylyltransferase catalyzes the conversion of PA into CDP-diacylglycerol. Fifth, CDP-diacylglycerol--glycerol-3-phosphate 3-phosphatidyltransferase synthesizes phosphatidylglycerophosphate (PGP). Sixth, phosphatidylglycerophosphatase and protein-tyrosine phosphatase dephosphorylates PGP to form phosphatidylglycerol (PG). Last, cardiolipin synthase catalyzes the synthesis of cardiolipin by transferring a phosphatidyl group from a second CDP-diacylglycerol to PG. It requires a divalent metal cation cofactor.

## References
PMID 16678169, PMID 21173190, PMID 22409430, PMID 16460752, PMID 24549054, PMID 7772607, PMID 14702039, PMID 17974005